One subsystem of metaCycRxns (SysBioChalmers/RAVEN), a genome-scale metabolic model of an organism or community that the file does not name: 4 reactions.

reaction | equation | compartment | EC | gene rule | PMID
ATP:L-aspartate 4-phosphotransferase | ATP + L-Aspartate → ADP + 4-Phospho-L-aspartate | several | 2.7.2.4 | - | -
L-Aspartate-4-semialdehyde:NADP+ oxidoreductase (phosphorylating) | L-Aspartate4-semialdehyde + NADP + Phosphate ⇌ 4-Phospho-L-aspartate + NADPH + H+ | several | 1.2.1.11 | - | -
RXN-19380 | H2S + L-Aspartate4-semialdehyde + 2 H+ + 2 Reduced-ferredoxins → Homocysteine + 2 Oxidized-ferredoxins + H2O | several | - | - | 25938369
5-Methyltetrahydrofolate:L-homocysteine S-methyltransferase | 5-METHYL-THF-GLU-N + Homocysteine → L-Methionine + H4PteGlun | several | 2.1.1.13 | - | -

Subsystem: L-methionine biosynthesis IV (archaea)